Path2Models BMID000000140320: Nicotinate and nicotinamide metabolism
Organism: Listeria monocytogenes serotype 1/2a (strain 08-5578)
21 reactions and 21 genes.
The model assigns no subsystems; reactions are grouped by the KEGG pathway of their KEGG reaction, so a group may be only a fragment of its pathway. Arrows are two-way because the pipeline did not curate directions.

1. L-aspartate:oxygen oxidoreductase, EC 1.4.3.16
   H(+) + hydrogen peroxide + Iminoaspartate <=> dioxygen + L-aspartate(1-)  (intracellular)
   Genes: LM5578_2225 or MetaCyc_GJ8G_2255_MONOMER
   KEGG R00481

2. L-aspartate:NADP+ oxidoreductase (deaminating), EC 1.4.1.21
   H(+) + H(+) + Iminoaspartate + NADPH <=> L-aspartate(1-) + NADP(+)  (intracellular)
   Genes: LM5578_2225
   KEGG R07407

3. L-aspartate:NAD+ oxidoreductase (deaminating), EC 1.4.1.21
   H(+) + H(+) + NADH(2-) + Iminoaspartate <=> L-aspartate(1-) + NAD(+)  (intracellular)
   Genes: LM5578_2225
   KEGG R07410

4. deamido-NAD+:ammonia ligase (AMP-forming), EC 6.3.1.5, 6.3.5.1
   H(+) + diphosphate(3-) + AMP + NAD(+) <=> NH4(+) + ATP + deamido-NAD(2-)  (intracellular)
   Genes: LM5578_1176 or MetaCyc_GJ8G_1182_MONOMER
   KEGG R00189

5. ATP:nicotinamide-nucleotide adenylyltransferase, EC 2.7.7.1, 2.7.7.18
   H(+) + nicotinate beta-D-ribonucleotide + ATP <=> diphosphate(3-) + deamido-NAD(2-)  (intracellular)
   Genes: LM5578_1630 or MetaCyc_GJ8G_1633_MONOMER
   KEGG R03005

6. Deamido-NAD+:L-glutamine amido-ligase (AMP-forming), EC 6.3.1.5, 6.3.5.1
   H2O + ATP + deamido-NAD(2-) + L-glutamine zwitterion <=> H(+) + diphosphate(3-) + AMP + NAD(+) + L-glutamate  (intracellular)
   Genes: LM5578_1176 or MetaCyc_GJ8G_1182_MONOMER
   KEGG R00257

7. ATP:nicotinamide-nucleotide adenylyltransferase, EC 2.7.7.1, 2.7.7.18
   H(+) + ATP + beta-nicotinamide D-ribonucleotide <=> diphosphate(3-) + NAD(+)  (intracellular)
   Genes: LM5578_1630
   KEGG R00137

8. ATP:NAD+ 2'-phosphotransferase, EC 2.7.1.23
   H(+) + NADP(+) + ADP <=> ATP + NAD(+)  (intracellular)
   Genes: LM5578_1049 or LM5578_1733 or MetaCyc_GJ8G_1056_MONOMER or MetaCyc_GJ8G_1736_MONOMER
   KEGG R00104

9. NADPH:NAD+ oxidoreductase, EC 1.6.1.1, 1.6.1.2
   NADPH + NAD(+) <=> NADH(2-) + NADP(+)  (intracellular)
   Genes: LM5578_1049 or LM5578_1733
   KEGG R00112

10. NAD nucleosidase, mitochondrial, EC 3.2.2.5, 3.2.2.6, 3.5.1.-
   H2O + NAD(+) <=> H(+) + nicotinamide + ADP-D-ribose  (intracellular)
   KEGG R00102

11. Nicotinamide amidohydrolase, EC 3.5.1.19
   H2O + nicotinamide <=> NH4(+) + nicotinate  (intracellular)
   Genes: LM5578_2767 or MetaCyc_GJ8G_930_MONOMER
   KEGG R01268

12. Nicotinate D-ribonucleoside:orthophosphate ribosyltransferase, EC 2.4.2.1
   H(+) + nicotinate + alpha-D-ribose 1-phosphate(2-) <=> beta-D-ribosylnicotinate + phosphate  (intracellular)
   Genes: LM5578_2058 or LM5578_2154
   KEGG R02295

13. Nicotinate D-ribonucleotide phosphohydrolase, EC 3.1.3.5
   nicotinate beta-D-ribonucleotide + H2O <=> beta-D-ribosylnicotinate + phosphate  (intracellular)
   Genes: LM5578_2888
   KEGG R03346

14. Nicotinate D-ribonucleotide:diphosphate phosphoribosyltransferase, EC 2.4.2.11
   H(+) + nicotinate + 5-phosphoribosyl diphosphate <=> diphosphate(3-) + nicotinate beta-D-ribonucleotide  (intracellular)
   Genes: LM5578_1175 or MetaCyc_GJ8G_1181_MONOMER
   KEGG R01724

15. Nicotinate-nucleotide:pyrophosphate phosphoribosyltransferase (carboxylating), EC 2.4.2.19
   2 H(+) + 5-phosphoribosyl diphosphate + quinolinate(2-) <=> diphosphate(3-) + CO(2) + nicotinate beta-D-ribonucleotide  (intracellular)
   Genes: LM5578_2226 or MetaCyc_GJ8G_2256_MONOMER
   KEGG R03348

16. Nicotinamide-D-ribonucleotide amidohydrolase, EC 3.5.1.42
   H2O + beta-nicotinamide D-ribonucleotide <=> NH4(+) + nicotinate beta-D-ribonucleotide  (intracellular)
   KEGG R02322

17. N-Ribosylnicotinamide:orthophosphate ribosyltransferase, EC 2.4.2.1
   H(+) + nicotinamide + alpha-D-ribose 1-phosphate(2-) <=> beta-nicotinamide D-riboside + phosphate  (intracellular)
   Genes: LM5578_2058 or LM5578_2154
   KEGG R02294

18. Nicotinamide ribonucleotide phosphohydrolase, EC 3.1.3.5
   H2O + beta-nicotinamide D-ribonucleotide <=> beta-nicotinamide D-riboside + phosphate  (intracellular)
   Genes: LM5578_2888
   KEGG R02323

19. Nicotinamide D-ribonucleotide phosphoribohydrolase, EC 3.2.2.14
   H2O + beta-nicotinamide D-ribonucleotide <=> H(+) + nicotinamide + D-ribose 5-phosphate  (intracellular)
   KEGG R01270

20. NAD+ phosphohydrolase, EC 3.6.1.22, 3.6.1.9, 6.5.1.2
   H2O + NAD(+) <=> 2 H(+) + AMP + beta-nicotinamide D-ribonucleotide  (intracellular)
   KEGG R00103

21. glycerone phosphate:iminosuccinate alkyltransferase (cyclizing), EC 2.5.1.72
   Iminoaspartate + glycerone phosphate <=> 2 H2O + quinolinate(2-) + phosphate  (intracellular)
   Genes: LM5578_2227 or MetaCyc_GJ8G_2257_MONOMER
   KEGG R04292

Genes: LM5578_2225, MetaCyc_GJ8G_2255_MONOMER, LM5578_2227, MetaCyc_GJ8G_2257_MONOMER, LM5578_2226, MetaCyc_GJ8G_2256_MONOMER, LM5578_2888, LM5578_2058, LM5578_2154, LM5578_1630, MetaCyc_GJ8G_1633_MONOMER, LM5578_1176, MetaCyc_GJ8G_1182_MONOMER, LM5578_1175, MetaCyc_GJ8G_1181_MONOMER, LM5578_2767, MetaCyc_GJ8G_930_MONOMER, LM5578_1049, LM5578_1733, MetaCyc_GJ8G_1056_MONOMER, MetaCyc_GJ8G_1736_MONOMER